Alanine and Aspartate Metabolism in an organism or community that the file does not name
Subsystem of B_hansenii (behzadk/ParaGEM), a genome-scale metabolic model of an organism or community that the file does not name. It holds 7 reactions and 8 genes.
The model file names no subsystems; reactions are grouped by the subsystem or pathway that their identifiers have in BiGG, VMH, KEGG or MetaCyc, so a group may be only a fragment of its pathway.

- L-Alanine ⇌ D-Alanine in the cytosol. Alanine racemase (EC 5.1.1.1), encoded by EEX22466_1.
- 2-Oxoglutarate + L-Alanine ⇌ L-Glutamate + Pyruvate in the cytosol. L-alanine transaminase (EC 2.6.1.2), encoded by EEX20515_1.
- 2-Oxoglutarate + L-Aspartate ⇌ L-Glutamate + Oxaloacetate in the cytosol. Aspartate transaminase (EC 2.6.1.1), encoded by EEX23167_1.
- 4-Phospho-L-aspartate + H+ + Nicotinamide adenine dinucleotide phosphate - reduced → L-Aspartate 4-semialdehyde + Nicotinamide adenine dinucleotide phosphate + Phosphate in the cytosol. Aspartate semialdehyde dehydrogenase  irreversible (EC 1.2.1.11), encoded by EEX21586_1.
- L-Asparagine + H2O → L-Aspartate + Ammonium in the cytosol. L-asparaginase (EC 3.5.1.38), encoded by EEX22402_1.
- L-Aspartate + ATP + L-Glutamine + H2O → AMP + L-Asparagine + L-Glutamate + H+ + Diphosphate in the cytosol. Asparagine synthase (glutamine-hydrolysing) (EC 6.3.5.4), encoded by EEX22153_1 or EEX23173_1.
- L-Aspartate + ATP + Ammonium → AMP + L-Asparagine + H+ + Diphosphate in the cytosol. Asparagine synthetase (EC 6.3.1.1), encoded by EEX22785_1.

Genes: EEX22466_1, EEX20515_1, EEX21586_1, EEX22402_1, EEX22153_1, EEX23173_1, EEX22785_1, EEX23167_1